One subsystem of AGORA2 Staphylococcus aureus A6224, a genome-scale metabolic model of Staphylococcus aureus A6224, version 2.01: 22 reactions and 26 genes.

1. aldehyde dehydrogenase (aminoacetaldehyde, nad[c]), EC 1.2.1.3
   Aminoacetaldehyde + H2O + NAD+ ⇌ Glycine + 2 H+ + NADH  (cytosol)
   Genes: SAHG_RS16785 or SAHG_RS06110

2. acetoin dehydrogenase, EC 1.1.1.5
   (R)-Acetoin + NAD+ → Diacetyl + H+ + NADH  (cytosol)
   Genes: SAHG_RS05140

3. 2-Oxogluterate synthase, EC 1.2.4.2, 1.8.1.4, 2.3.1.61
   CO2 + NADH + Succinyl-CoA → 2-Oxoglutarate + CoA + NAD+  (cytosol)
   Genes: SAHG_RS12580 or SAHG_RS12585

4. alcohol dehydrogenase (glycerol), EC 1.1.1.1
   D-Glyceraldehyde + H+ + NADH ⇌ Glycerol + NAD+  (cytosol)
   Genes: SAHG_RS16555 or SAHG_RS08790

5. Dihydroxyacetone phosphotransferase, EC 2.7.1.121
   glycerone + Phosphoenolpyruvate → Dihydroxyacetone phosphate + Pyruvate  (cytosol)
   Genes: SAHG_RS14745 or SAHG_RS14745 or SAHG_RS14750 or SAHG_RS14755

6. D-Lactate Dehydrogenase, EC 1.1.1.28
   D-lactate + NAD+ ⇌ H+ + NADH + Pyruvate  (cytosol)
   Genes: SAHG_RS11655 or SAHG_RS11475

7. pyruvate formate lyase, EC 2.3.1.54
   CoA + Pyruvate → Acetyl-CoA + Formate  (cytosol)
   Genes: SAHG_RS09170 or SAHG_RS09175

8. acetaldehyde dehydrogenase (acetylating), EC 1.2.1.10
   Acetaldehyde + CoA + NAD+ ⇌ Acetyl-CoA + H+ + NADH  (cytosol)
   Genes: SAHG_RS08790

9. Acetyl-CoA:carbon-dioxide ligase (ADP-forming), EC 6.4.1.2
   Acetyl-CoA + Carboxybiotin-carboxyl-carrier protein → Holocarboxylase (biotin covalent bound to Lys residue of apoC) + Malonyl-CoA  (cytosol)
   Genes: SAHG_RS0104065 and SAHG_RS0104070

10. phosphotransacetylase, EC 2.3.1.8
   Acetyl-CoA + phosphate ⇌ Acetyl phosphate + CoA  (cytosol)
   Genes: SAHG_RS16470

11. acetate kinase, EC 2.7.2.1
   Acetate + ATP ⇌ Acetyl phosphate + ADP  (cytosol)
   Genes: SAHG_RS08350

12. acylphosphatase (2), EC 3.6.1.7
   Acetyl phosphate + H2O → Acetate + H+ + phosphate  (cytosol)
   Genes: SAHG_RS12625

13. pyruvate oxidase, EC 1.2.2.2
   H2O + Pyruvate + Ubiquinone-8 → Acetate + CO2 + Ubiquinol-8  (cytosol)
   Genes: SAHG_RS11580 or SAHG_RS11580

14. pyruvate decarboxylase, EC 4.1.1.1
   H+ + Pyruvate → Acetaldehyde + CO2  (cytosol)
   Genes: SAHG_RS08985

15. Hydroxyacylglutathione Hydrolase, EC 3.1.2.6
   H2O + (R)-S-lactoylglutathionate(1-) → Reduced glutathione + H+ + D-lactate  (cytosol)
   Genes: SAHG_RS09940

16. D-Lactate dehydrogenase irreversible, EC 1.1.2.4, 1.1.2.5
   2 Ferricytochrome c + D-lactate → 2 Ferrocytochrome C + 2 H+ + Pyruvate  (cytosol)
   Genes: SAHG_RS11655 or SAHG_RS11475

17. D-lactate dehydrogenase, EC 1.1.2.4
   D-lactate + Ubiquinone-8 → Pyruvate + Ubiquinol-8  (cytosol)
   Genes: SAHG_RS11655 or SAHG_RS11475

18. Lactaldehyde Dehydrogenase, EC 1.2.1.22
   H2O + (S)-lactaldehyde + NAD+ → 2 H+ + L-lactate + NADH  (cytosol)
   Genes: SAHG_RS08885

19. L-Lactate dehydrogenase, irreversible
   2 Ferricytochrome c + L-lactate → 2 Ferrocytochrome C + 2 H+ + Pyruvate  (cytosol)
   Genes: SAHG_RS09245 or SAHG_RS11275

20. L-Lactate dehydrogenase (ubiquinone), EC 1.1.2.3
   L-lactate + Ubiquinone-8 → Pyruvate + Ubiquinol-8  (cytosol)
   Genes: SAHG_RS11275 or SAHG_RS09245

21. L-Lactate dehydrogenase (menaquinone), EC 1.1.2.3
   L-lactate + Menaquinone 8 → Menaquinol 8 + Pyruvate  (cytosol)
   Genes: SAHG_RS11275 or SAHG_RS09245

22. Malic Enzyme (NADP), EC 1.1.1.40
   L-malate + NADP+ → CO2 + NADPH + Pyruvate  (cytosol)
   Genes: SAHG_RS08395

Genes: SAHG_RS16785, SAHG_RS06110, SAHG_RS08790, SAHG_RS0104065, SAHG_RS0104070, SAHG_RS08350, SAHG_RS05140, SAHG_RS12625, SAHG_RS12580, SAHG_RS12585, SAHG_RS16555, SAHG_RS14745, SAHG_RS14750, SAHG_RS14755, SAHG_RS11655, SAHG_RS11475, SAHG_RS09940, SAHG_RS08885, SAHG_RS09245, SAHG_RS11275, SAHG_RS08395, SAHG_RS09170, SAHG_RS09175, SAHG_RS11580, SAHG_RS16470, SAHG_RS08985

Subsystem: Pyruvate metabolism